Citrate cycle (TCA cycle) in Pseudomonas aeruginosa
Subsystem of Pseudomonas_aeruginosa_F34365_SEED_model (liaochen1988/Source_code_for_Pseudomonas_Metabolomics_Paper), a genome-scale metabolic model of Pseudomonas aeruginosa. It holds 10 reactions and 14 genes.
The model file names no subsystems; reactions are grouped by the subsystem or pathway that their identifiers have in BiGG, VMH, KEGG or MetaCyc, so a group may be only a fragment of its pathway.

reaction | equation | compartment | EC | gene rule | PMID
rxn00285_c0: Succinate:CoA ligase (ADP-forming) | ATP + CoA + Succinate <=> ADP + Phosphate + Succinyl-CoA | cytosol_0 | 6.2.1.5 | fig|287.6616.peg.3646 and fig|287.6616.peg.3645 | -
rxn01872_c0: succinyl-CoA:enzyme N6-(dihydrolipoyl)lysine S-succinyltransferase | Succinyl-CoA + Dihydrolipoamide <=> CoA + S-Succinyldihydrolipoamide | cytosol_0 | 2.3.1.61 | fig|287.6616.peg.3648 | -
rxn02376_c0: 3-Carboxy-1-hydroxypropyl-ThPP:lipoamde | Lipoamide + 3-Carboxy-1-hydroxypropyl-ThPP <=> TPP + S-Succinyldihydrolipoamide | cytosol_0 | 1.2.4.2 | fig|287.6616.peg.3649 or fig|287.6616.peg.5818 | -
rxn00441_c0: 2-Oxoglutarate:Thiamin diphosphate 2-oxidoreductase(decarboxylating | 2-Oxoglutarate + TPP + H+ => CO2 + 3-Carboxy-1-hydroxypropyl-ThPP | cytosol_0 | 1.2.4.2 | fig|287.6616.peg.3649 or fig|287.6616.peg.5818 | -
rxn00799_c0: S malate hydro lyase fumarate forming | L-Malate <=> H2O + Fumarate | cytosol_0 | 4.2.1.2 | fig|287.6616.peg.4746 or (fig|287.6616.peg.4885 or fig|287.6616.peg.4500) | -
rxn01387_c0: Isocitrate:NADP+ oxidoreductase (decarboxylating) | NADP + Isocitrate <=> NADPH + H+ + Oxalosuccinate | cytosol_0 | 1.1.1.42 | fig|287.6616.peg.2515 or fig|287.6616.peg.2516 | -
rxn00199_c0: oxalosuccinate carboxy lyase 2 oxoglutarate forming | H+ + Oxalosuccinate => CO2 + 2-Oxoglutarate | cytosol_0 | 1.1.1.42, 4.1.1.- | fig|287.6616.peg.2516 or fig|287.6616.peg.2515 | -
rxn01388_c0: isocitrate hydro lyase cis aconitate forming | Isocitrate <=> H2O + cis-Aconitate | cytosol_0 | 4.2.1.3 | fig|287.6616.peg.3435 or ((fig|287.6616.peg.3435 or fig|287.6616.peg.3676) and fig|287.6616.peg.3676) | -
rxn00974_c0: citrate hydro lyase cis aconitate forming | Citrate <=> H2O + cis-Aconitate | cytosol_0 | 4.2.1.3, 4.2.1.4 | fig|287.6616.peg.3435 or ((fig|287.6616.peg.3676 or fig|287.6616.peg.3435) and fig|287.6616.peg.3676) | -
rxn00256_c0: acetyl CoA oxaloacetate C acetyltransferase thioester hydrolysing | H2O + Acetyl-CoA + Oxaloacetate => CoA + H+ + Citrate | cytosol_0 | 2.3.3.1, 2.3.3.16, 2.3.3.3 | fig|287.6616.peg.3654 or fig|287.6616.peg.1187 | -

Genes: fig|287.6616.peg.2516, fig|287.6616.peg.2515, fig|287.6616.peg.3649, fig|287.6616.peg.5818, fig|287.6616.peg.3648, fig|287.6616.peg.3646, fig|287.6616.peg.3645, fig|287.6616.peg.4746, fig|287.6616.peg.4885, fig|287.6616.peg.4500, fig|287.6616.peg.3435, fig|287.6616.peg.3676, fig|287.6616.peg.3654, fig|287.6616.peg.1187